One subsystem of 1196179.3 (emmamglass/PATHGENN), a genome-scale metabolic model of Listeria monocytogenes serotype 1/2a str. 99-6370: 16 reactions and 20 genes.
The model file names no subsystems; reactions are grouped by the subsystem or pathway that their identifiers have in BiGG, VMH, KEGG or MetaCyc, so a group may be only a fragment of its pathway.
Identifiers like bcf:bcf_13095 are KEGG genes, often of other species, which seem to stand in for this genome's matching genes.

- Glycerophosphoethanolamine + H2O => Aminoethanol + H+ + Glycerol-3-phosphate in the cytosol. Glycerophosphodiester phosphodiesterase (Glycerophosphoethanolamine) (EC 3.1.4.2, 3.1.4.46), encoded by bcf:bcf_13095 or lmn:LM5578_1430 or euz:DVS28_a5011 or lmn:LM5578_0644.
- FAD + Glycerol-3-phosphate <=> Glycerone-phosphate + FADH2 in the cytosol. RXN-6841 (EC 1.1.5.3, 1.1.99.5), encoded by lmo:lmo1293.
- NAD + Glycerol-3-phosphate <=> NADH + H+ + Glycerone-phosphate in the cytosol. 1.1.1.8-RXN (EC 1.1.1.94), encoded by lmo:lmo1936.
- NADP + Glycerol-3-phosphate <=> NADPH + H+ + Glycerone-phosphate in the cytosol. Glycerol-3-Phosphate Dehydrogenase (Nad(P)+)-(Nadp) (EC 1.1.1.94), encoded by lmo:lmo1936.
- Phosphatidylglycerol + H2O <=> H+ + Glycerol-3-phosphate + 1,2-Diacyl-sn-glycerol in the cytosol. Phosphatidylglycerol cholinephosphohydrolase (EC 3.1.4.3), encoded by lmn:LM5578_2813.
- CDP-diacylglycerol + Glycerol-3-phosphate <=> CMP + H+ + Phosphatidylglycerophosphate in the cytosol. CDPdiacylglycerol:sn-glycerol-3-phosphate 3-phosphatidyltransferase (EC 2.7.8.5), encoded by lmo:lmo1396.
- Phosphatidylglycerophosphate + H2O <=> Phosphate + Phosphatidylglycerol in the cytosol. Phosphatidylglycerophosphate phosphohydrolase (EC 3.1.3.27), encoded by bpu:BPUM_2891.
- 2 Phosphatidylglycerol <=> Cardiolipin + Glycerol in the cytosol. cardiolipin synthase (EC 2.7.8.-), encoded by lmn:LM5578_3015 or anr:Ana3638_18280 or lmo:lmo2503 or xph:XppCFBP6546_13635.
- Glycerol-3-phosphate + Geranylgeranyl diphosphate => sn-3-O-(Geranylgeranyl)glycerol 1-phosphate + PPi + H+ in the cytosol. Geranylgeranyl Diphosphate:Sn-Glyceryl Phosphate Geranylgeranyltransferase (EC 2.5.1.41), encoded by mez:Mtc_2486.
- CTP + Glycerol-3-phosphate <=> CDPglycerol + PPi in the cytosol. CTP:sn-glycerol-3-phosphate cytidylyltransferase (EC 2.7.7.39), encoded by lmo:lmo1089.
- Phosphatidylethanolamine + H2O <=> Phosphoethanolamine + H+ + 1,2-Diacyl-sn-glycerol in the cytosol. Phosphatidylethanolamine Ethanolaminephosphohydrolase (EC 3.1.4.3), encoded by lmn:LM5578_2813.
- Aminoethanol => NH3 + Acetaldehyde in the cytosol. Ethanolamine Ammonia-Lyase (Acetaldehyde-Forming) (EC 4.3.1.7), encoded by lmo:lmo1175 or lmn:LM5578_1247 or lmo:lmo1176.
- H2O + Phosphatidylethanolamine <=> H+ + Aminoethanol + 1,2-diacyl-sn-glycerol 3-phosphate in the cytosol. Phosphatidylethanolamine phosphatidohydrolase (EC 3.1.4.4), encoded by pprf:DPRO_1097.
- Lecithin + H2O <=> H+ + Choline + 1,2-diacyl-sn-glycerol 3-phosphate in the cytosol. Phosphatidylcholine phosphatidohydrolase (EC 3.1.4.4), encoded by pprf:DPRO_1097.
- CTP + 1,2-diacyl-sn-glycerol 3-phosphate <=> PPi + CDP-diacylglycerol in the cytosol. CTP:phosphatidate cytidyltransferase (EC 2.7.7.41), encoded by lmo:lmo1316.
- Glycerophosphocholine + H2O => Choline + H+ + Glycerol-3-phosphate in the cytosol. Sn-Glycero-3-Phosphocholine Glycerophosphohydrolase (EC 3.1.4.2, 3.1.4.46), encoded by bcf:bcf_13095 or lmn:LM5578_1430 or euz:DVS28_a5011 or lmn:LM5578_0644.

Genes: lmo:lmo1293, lmo:lmo1936, bcf:bcf_13095, lmn:LM5578_1430, euz:DVS28_a5011, lmn:LM5578_0644, lmo:lmo1175, lmn:LM5578_1247, lmo:lmo1176, lmn:LM5578_2813, pprf:DPRO_1097, lmn:LM5578_3015, anr:Ana3638_18280, lmo:lmo2503, xph:XppCFBP6546_13635, bpu:BPUM_2891, lmo:lmo1396, mez:Mtc_2486, lmo:lmo1316, lmo:lmo1089

Subsystem: Glycerophospholipid metabolism